One subsystem of Path2Models BMID000000140920, a genome-scale metabolic model of Rahnella aquatilis (strain ATCC 33071 / DSM 4594 / JCM 1683 / NBRC 105701 / NCIMB 13365 / CIP 78.65): 12 reactions and 10 genes.
The model assigns no subsystems; reactions are grouped by the KEGG pathway of their KEGG reaction, so a group may be only a fragment of its pathway. Arrows are two-way because the pipeline did not curate directions.

1. ATP:FMN adenylyltransferase, EC 2.7.7.2
   H(+) + ATP + flavin mononucleotide <-> diphosphate(3-) + FAD  (intracellular)
   Genes: Rahaq2_3881

2. GTP 7,8-8,9-dihydrolase (diphosphate-forming), EC 3.5.4.25
   3 H2O + GTP <-> 2 H(+) + diphosphate(3-) + formate + 2,5-diamino-4-hydroxy-6-(5-phosphonatoribosylamino)pyrimidine(3-)  (intracellular)
   Genes: Rahaq2_2075

3. 2,5-Diamino-6-hydroxy-4-(5-phosphoribosylamino)-pyrimidine 2-aminohydrolase, EC 3.5.4.26
   H(+) + H2O + 2,5-diamino-4-hydroxy-6-(5-phosphonatoribosylamino)pyrimidine(3-) <-> NH4(+) + 5-amino-6-(5-phospho-D-ribosylamino)uracil  (intracellular)
   Genes: Rahaq2_3456

4. 5-amino-6-(5-phosphoribitylamino)uracil:NADP+ 1'-oxidoreductase, EC 1.1.1.193
   H(+) + 5-amino-6-(5-phospho-D-ribosylamino)uracil + NADPH <-> 5-amino-6-(5-phospho-D-ribitylamino)uracil + NADP(+)  (intracellular)
   Genes: Rahaq2_3456

5. FMNH2:NADP+ oxidoreductase, EC 1.5.1.-, 1.5.1.29, 1.5.1.38, 1.5.1.39
   2 H(+) + flavin mononucleotide + NADPH <-> FMNH2 + NADP(+)  (intracellular)
   Genes: Rahaq2_1595 or Rahaq2_4269

6. FMNH2:NAD+ oxidoreductase, EC 1.5.1.-, 1.5.1.29, 1.5.1.39, 1.5.1.41, 1.5.1.42
   2 H(+) + NADH(2-) + flavin mononucleotide <-> FMNH2 + NAD(+)  (intracellular)
   Genes: Rahaq2_4269 or Rahaq2_1595

7. D-ribulose 5-phosphate formate-lyase (L-3,4-dihydroxybutan-2-one 4-phosphate-forming), EC 4.1.99.12
   H(+) + 1-deoxy-L-glycero-tetrulose 4-phosphate + formate <-> D-ribulose 5-phosphate(2-)  (intracellular)
   Genes: Rahaq2_0647

8. riboflavin-5-phosphate phosphohydrolase (acid optimum), EC 3.1.3.-, 3.1.3.2
   H2O + flavin mononucleotide <-> riboflavin + phosphate  (intracellular)
   Genes: Rahaq2_0601 or Rahaq2_4941

9. ATP:riboflavin 5'-phosphotransferase, EC 2.7.1.26
   H(+) + flavin mononucleotide + ADP <-> riboflavin + ATP  (intracellular)
   Genes: Rahaq2_3881

10. 6,7-Dimethyl-8-(1-D-ribityl)lumazine:6,7-dimethyl-8-(1-D-ribityl)lumazine 2,3-butanediyltransferase, EC 2.5.1.9
   H(+) + riboflavin + 5-amino-6-(D-ribitylamino)uracil <-> H(+) + 2 6,7-dimethyl-8-(1-D-ribityl)lumazine  (intracellular)
   Genes: Rahaq2_2818

11. 5-amino-6-(D-ribitylamino)uracil butanedionetransferase, EC 2.5.1.78, 2.5.1.9
   H(+) + 6,7-dimethyl-8-(1-D-ribityl)lumazine + 2 H2O + phosphate <-> H(+) + 1-deoxy-L-glycero-tetrulose 4-phosphate + 5-amino-6-(D-ribitylamino)uracil  (intracellular)
   Genes: Rahaq2_3455

12. CTP:riboflavin 5'-phosphotransferase, EC 2.7.1.161
   H(+) + CDP + flavin mononucleotide <-> riboflavin + CTP(3-)  (intracellular)
   Genes: Rahaq2_3881

Genes: Rahaq2_0647, Rahaq2_3881, Rahaq2_0601, Rahaq2_4941, Rahaq2_2075, Rahaq2_3456, Rahaq2_3455, Rahaq2_2818, Rahaq2_1595, Rahaq2_4269

Subsystem: Riboflavin metabolism